One subsystem of Path2Models BMID000000141039, a genome-scale metabolic model of Agrobacterium sp. (strain H13-3): 15 reactions and 14 genes.
The model assigns no subsystems; reactions are grouped by the KEGG pathway of their KEGG reaction, so a group may be only a fragment of its pathway. Arrows are two-way because the pipeline did not curate directions.

- H2O + trans-dienelactone <-> H(+) + maleylacetate in the intracellular. 4-carboxymethylenebut-2-en-4-olide lactonohydrolase (EC 3.1.1.45), encoded by AGROH133_04113 or MetaCyc_GH59_237_MONOMER or MetaCyc_GH59_1606_MONOMER or MetaCyc_GH59_2373_MONOMER or MetaCyc_GH59_573_MONOMER.
- H2O + 4-carboxylatomethylenebut-2-en-4-olide <-> H(+) + maleylacetate in the intracellular. 4-Carboxymethylenebut-2-en-4-olide lactonohydrolase (EC 3.1.1.45), encoded by AGROH133_04113 or MetaCyc_GH59_237_MONOMER or MetaCyc_GH59_1606_MONOMER or MetaCyc_GH59_2373_MONOMER or MetaCyc_GH59_573_MONOMER.
- 2 H(+) + maleylacetate <-> dioxygen + benzene-1,2,4-triol in the intracellular. Benzene-1,2,4-triol:oxygen 1,2-oxidoreductase (decyclizing) (EC 1.13.11.37), encoded by MetaCyc_GH59_2467_MONOMER.
- 2 H(+) + 2-chloro-cis,cis-muconate(2-) <-> 3-chlorocatechol + dioxygen in the intracellular. catechol:oxygen 1,2-oxidoreductase (EC 1.13.11.1), encoded by AGROH133_08582 or AGROH133_14155 or MetaCyc_GH59_2467_MONOMER.
- H(+) + 2,3,5-trichloro-cis,cis-muconate(2-) <-> dioxygen + 3,4,6-trichlorocatechol in the intracellular. catechol:oxygen 1,2-oxidoreductase (EC 1.13.11.1), encoded by AGROH133_08582 or AGROH133_14155.
- H(+) + NADH(2-) + benzene + dioxygen <-> cis-1,2-dihydrobenzene-1,2-diol + NAD(+) in the intracellular. benzene,NADH:oxygene 1,2-oxidoreductase (EC 1.14.12.3), encoded by AGROH133_05000.
- H2O + Cl(-) + 5-chlorohydroxyquinol + 2 NAD(+) <-> H(+) + 2 NADH(2-) + 2,5-dichloro-p-quinol + dioxygen in the intracellular. R05446 (EC 1.14.13.-), encoded by AGROH133_05000.
- 2 H(+) + 3-chloro-cis,cis-muconate(2-) <-> 4-chlorocatechol + dioxygen in the intracellular. R04258 (EC 1.13.11.1), encoded by AGROH133_08582 or AGROH133_14155 or MetaCyc_GH59_2467_MONOMER.
- H(+) + tetrachloro-cis,cis-muconate(2-) <-> dioxygen + tetrachlorocatechol in the intracellular. tetrachlorocatechol:oxygen 1,2-oxidoreductase (EC 1.13.11.1), encoded by AGROH133_08582 or AGROH133_14155.
- H(+) + glycolate + Cl(-) <-> chloroacetate + H2O in the intracellular. Chloroacetic acid halidohydrolase (EC 3.8.1.10, 3.8.1.2, 3.8.1.3, 3.8.1.9), encoded by AGROH133_14436 or AGROH133_04472 or AGROH133_11461 or MetaCyc_GH59_3637_MONOMER or MetaCyc_GH59_3633_MONOMER.
- H2O + 2,5-dichloro-trans-dienelactone <-> H(+) + 2,5-dichloro-4-oxohex-2-enedioate(2-) in the intracellular. 4-carboxymethylenebut-2-en-4-olide lactonohydrolase (EC 3.1.1.45), encoded by AGROH133_04113.
- H2O + cis-2-chloro-4-carboxylatomethylenebut-2-en-1,4-olide <-> H(+) + 2-chloromaleylacetate in the intracellular. R05511 (EC 3.1.1.45), encoded by AGROH133_04113.
- H2O + protoanemonin <-> H(+) + cis-Acetylacrylate in the intracellular. Protoanemonin lactonohydrolase (EC 3.1.1.45), encoded by AGROH133_04113.
- H2O + 2,3,5-Trichlorodienelactone <-> H(+) + 2,3,5-trichloromaleylacetic acid in the intracellular. 2,3,5-trichlorodienelactone lactonohydrolase (EC 3.1.1.45), encoded by AGROH133_04113.
- H(+) + 3-chloro-cis,cis-muconate(2-) <-> (2-chloro-5-oxo-2,5-dihydro-2-furyl)acetate in the intracellular. 2-Chloro-2,5-dihydro-5-oxofuran-2-acetate lyase (decyclizing) (EC 5.5.1.7), no gene assigned.

Subsystem: Chlorocyclohexane and chlorobenzene degradation